One subsystem of 224914.11 (emmamglass/ProbioticsAndWomensHealth), a genome-scale metabolic model of Brucella melitensis bv. 1 str. 16M: 78 reactions and 102 genes.
The model file names no subsystems; reactions are grouped by the subsystem or pathway that their identifiers have in BiGG, VMH, KEGG or MetaCyc, so a group may be only a fragment of its pathway.
Gene identifiers with a prefix, such as aeh:Mlg_2766, appear to be sequence matches in KEGG and can belong to other species.

- XppppX + H2O -> XTP + H+ + XMP in the cytosol. P1,P4-Bis(5'-nucleosyl)-tetraphosphate nucleotidohydrolase (EC 3.6.1.17), encoded by aeh:Mlg_2766 or bme:BMEI0941.
- H2O + XMP -> Xanthosine + Phosphate in the cytosol. Xanthosine 5'-Phosphate Phosphohydrolase (EC 3.1.3.5), encoded by pib:BBD41_29180 or bmel:DK63_332.
- H2O + Xanthosine <-> D-Ribose + XAN in the cytosol. RXN0-363 (EC 3.2.2.1, 3.2.2.8), encoded by bmel:DK63_3157.
- XAN + PRPP -> XMP + PPi + H+ in the cytosol. Xmp:Pyrophosphate Phosphoribosyltransferase (EC 2.4.2.22, 2.4.2.8), encoded by bme:BMEI0082 or abam:B1s21122_00425 or bmc:BAbS19_I09880.
- H2O + NAD + IMP <-> NADH + H+ + XMP in the cytosol. IMP dehydrogenase (EC 1.1.1.205), encoded by cau:Caur_0616 or bme:BMEII0896 or mka:MK1600 or rev:HUE57_13745.
- ATP + NH3 + XMP -> PPi + AMP + 3 H+ + GMP in the cytosol. Gmp Synthetase (EC 6.3.4.1, 6.3.5.2), encoded by rpm:RSPPHO_02775 or bme:BMEII0887.
- H2O + GMP <-> Guanosine + Phosphate in the cytosol. 5'-AMP nucleotidase (EC 3.1.3.5), encoded by pib:BBD41_29180 or bmel:DK63_332.
- H2O + Guanosine <-> Guanine + beta-D-Ribofuranose in the cytosol. Guanosine ribohydrolase (EC 3.2.2.1), encoded by bmel:DK63_3157.
- PRPP + Guanine -> GMP + PPi + H+ in the cytosol. Diphosphate 5-Phospho-Alpha-D-Ribosyltransferase (EC 2.4.2.22, 2.4.2.7, 2.4.2.8), encoded by bme:BMEI0082 or abam:B1s21122_00425 or bmc:BAbS19_I09880 or syf:Synpcc7942_2454 or bmz:BM28_A1547.
- ATP + H+ + GMP <-> ADP + GDP in the cytosol. Guanylate Kinase (EC 2.7.4.8), encoded by bmel:DK63_2017.
- H2O + H+ + Guanine -> NH3 + XAN in the cytosol. Guanine Deaminase (EC 3.5.4.3), encoded by tur:AT726_08045 or rru:Rru_A0650 or bme:BMEI1571.
- H2O + NAD + XAN <-> Urate + NADH + H+ in the cytosol. Xanthine Dehydrogenase (EC 1.1.1.204, 1.17.1.4), encoded by bme:BMEI1575 or azl:AZL_c04690 or bme:BMEI1576.
- NADH + O2 + H+ + Urate -> 5-Hydroxyisourate + H2O + NAD in the cytosol. Urate,Nadh:Oxygen Oxidoreductase (5-Hydroxyisourate Forming) (EC 1.14.13.113), encoded by saq:Sare_0982 or kgy:EHF36_08190.
- H2O + 5-Hydroxyisourate <-> 5-Hydroxy-2-oxo-4-ureido-2,5-dihydro-1H-imidazole-5-carboxylate + H+ in the cytosol. Hydroxyisourate Hydrolase (EC 3.5.2.17), encoded by bmel:DK63_2059 or brn:D1F64_11635.
- H2O + O2 + Urate -> H2O2 + 5-Hydroxyisourate in the cytosol. URATE-OXIDASE-RXN (EC 1.7.3.3), encoded by sme:SM_b21284.
- H2O + NAD + HYXN <-> NADH + H+ + XAN in the cytosol. Hypoxanthine:Nad+ Oxidoreductase (EC 1.17.1.4), encoded by bme:BMEI1575 or azl:AZL_c04690 or bme:BMEI1576.
- H2O + Inosine <-> HYXN + beta-D-Ribofuranose in the cytosol. Inosinase (EC 3.2.2.1, 3.2.2.2), encoded by bmel:DK63_3157.
- HYXN + PRPP -> IMP + PPi + H+ in the cytosol. Hypoxanthine Phosphoribosyltransferase (EC 2.4.2.8), encoded by bme:BMEI0082 or abam:B1s21122_00425.
- H2O + IMP <-> Inosine + Phosphate in the cytosol. 5'-AMP nucleotidase (EC 3.1.3.5, 3.1.3.99), encoded by pib:BBD41_29180 or bmel:DK63_332.
- GTP + L-Aspartate + IMP -> Phosphate + GDP + 2 H+ + Adenylosuccinate in the cytosol. ADENYLOSUCCINATE-SYNTHASE-RXN (EC 6.3.4.4), encoded by bmel:DK63_1083.
- Adenylosuccinate <-> AMP + Fumarate in the cytosol. 6-N-(1,2-dicarboxyethyl)AMP AMP-lyase (EC 4.3.2.2), encoded by bme:BMEI1117.
- SAICAR <-> Fumarate + AICAR in the cytosol. 6-N-(1,2-Dicarboxyethyl)Amp Amp-Lyase (EC 4.3.2.2), encoded by bme:BMEI1117.
- 10-Formyltetrahydrofolate + AICAR <-> FAICAR + Tetrahydrofolate in the cytosol. 10-Formyltetrahydrofolate:5'-phosphoribosyl-5-amino-4- (EC 2.1.2.3), encoded by bme:BMEI0233.
- 10-Formyltetrahydrofolate + GAR <-> H+ + Tetrahydrofolate + N-Formyl-GAR in the cytosol. Phosphoribosylglycinamide Formyltransferase (EC 2.1.2.2), encoded by bme:BMEI1241.
- N-Formyl-GAR + H2O + ATP + L-Glutamine -> 5'-Phosphoribosylformylglycinamidine + ADP + Phosphate + L-Glutamate + H+ in the cytosol. Phosphoribosylformylglycinamidine Synthase (EC 6.3.5.3), encoded by opr:Ocepr_0685 or taci:TDSAC_1210 or hco:LOKO_01542.
- ATP + 5'-Phosphoribosylformylglycinamidine <-> AIR + ADP + Phosphate + H+ in the cytosol. Phosphoribosylformylglycinamidine Cyclo-Ligase (EC 6.3.3.1), encoded by bme:BMEI1240.
- ATP + H2CO3 + AIR -> 5-phosphoribosyl-5-carboxyaminoimidazole + ADP + Phosphate + 2 H+ in the cytosol. 5-Amino-1-(5-Phospho-D-Ribosyl)Imidazole:Carbon-Dioxide Ligase (Adp-Forming) (EC 6.3.4.18), encoded by bme:BMEI0295.
- FAICAR -> H2O + IMP in the cytosol. IMP 1,2-hydrolase (decyclizing) (EC 2.1.2.3, 3.5.4.10), encoded by bme:BMEI0233.
- H2O + H+ + Adenine <-> NH3 + HYXN in the cytosol. Adenine aminohydrolase (EC 3.5.4.2), encoded by bmz:BM28_B0623.
- H2O + Adenosine <-> Adenine + beta-D-Ribofuranose in the cytosol. N-Ribosyladenine Ribohydrolase (EC 3.2.2.1, 3.2.2.7), encoded by bmel:DK63_3157.
- PRPP + Adenine -> PPi + AMP + H+ in the cytosol. ADENPRIBOSYLTRAN-RXN (EC 2.4.2.7, 2.4.2.8), encoded by bme:BMEI0082 or abam:B1s21122_00425 or syf:Synpcc7942_2454 or bmz:BM28_A1547.
- H2O + AMP <-> alpha-D-Ribose 5-phosphate + Adenine in the cytosol. Amp Phosphoribohydrolase (EC 3.2.2.4), encoded by bme:BMEI1318.
- H2O + ATP + L-Glutamine + XMP -> PPi + AMP + L-Glutamate + 3 H+ + GMP in the cytosol. GMP synthase (EC 6.3.5.2), encoded by rpm:RSPPHO_02775 or bme:BMEII0887.
- XTP + H2O -> PPi + 2 H+ + XMP in the cytosol. XTP pyrophosphohydrolase (EC 3.6.1.-, 3.6.1.19, 3.6.1.66), encoded by bmz:BM28_A0187 or noh:G5V57_13955 or cst:CLOST_0588.
- GppppG + H2O -> GTP + H+ + GMP in the cytosol. Bis(5'-Nucleosyl)-Tetraphosphatase (Asymmetrical) (EC 3.6.1.17), encoded by aeh:Mlg_2766 or bme:BMEI0941.
- APS + PPi -> Sulfate + ATP in the cytosol. Sulfate Adenylyltransferase (EC 2.7.7.4), encoded by mno:Mnod_1799 or bme:BMEI1754 or anc:GBB76_10480 or sno:Snov_3279 or cdq:BOQ54_18705 or sphj:BSL82_05280 or maqu:Maq22A_c18930 or bme:BMEI1755 or lug:FPZ22_04235 or pmob:HG718_01310.
- H2O + ATP -> ADP + Phosphate + H+ in the cytosol. 3.6.4.9-RXN (EC 3.6.1.15, 3.6.1.3, 3.6.1.5), encoded by saf:SULAZ_1426 or pue:FV140_12375 or bvm:B9C48_15685 or hco:LOKO_01610 or bme:BMEI0920 or xau:Xaut_4589 or gps:C427_1952 or saci:Sinac_7086 or glj:GKIL_2027 or bme:BMEI1730 or bme:BMEI1569.
- ATP -> cAMP + PPi + H+ in the cytosol. Adenylate Cyclase, Nucleus (EC 4.6.1.1), encoded by ter:Tery_3412 or oxy:HCG48_15465 or rhl:LPU83_pLPU83d0820 or oac:Oscil6304_5106 or mlg:CWB41_11695 or arp:NIES39_E02730 or rsi:Runsl_2787 or sulr:B649_05835 or mic:Mic7113_1153 or rga:RGR602_CH00817 or emx:FKV68_21460 or lfs:HFV01_24045 or lch:Lcho_0045 or rrs:RoseRS_2694 or bof:FQV39_14950.
- H2O + cAMP -> AMP + H+ in the cytosol. Adenosine 3',5'-Phosphate 5'-Nucleotidohydrolase, Nucleus (EC 3.1.4.17, 3.1.4.53), encoded by rfs:C1I64_15250 or acp:A2cp1_2234.
- GTP -> cGMP + PPi + H+ in the cytosol. Guanylate Cyclase, Nucleus (EC 4.6.1.1, 4.6.1.2), encoded by ter:Tery_3412 or oxy:HCG48_15465 or rhl:LPU83_pLPU83d0820 or oac:Oscil6304_5106 or mlg:CWB41_11695 or arp:NIES39_E02730 or rsi:Runsl_2787 or sulr:B649_05835 or mic:Mic7113_1153 or rga:RGR602_CH00817 or emx:FKV68_21460 or lfs:HFV01_24045 or lch:Lcho_0045 or rrs:RoseRS_2694 or bof:FQV39_14950.
- ATP + APS <-> 3-phosphoadenylylsulfate + ADP + H+ in the cytosol. Adenylylsulfate Kinase (EC 2.7.1.25), encoded by bme:BMEI1754 or anc:GBB76_10480 or sno:Snov_3279 or cdq:BOQ54_18705 or sphj:BSL82_05280 or lug:FPZ22_04235 or pmob:HG718_01310.
- ATP + APS -> Sulfate + H+ + AppppA in the cytosol. APS:ATP adenylyltransferase (EC 2.7.7.53), encoded by acto:C3V41_07755 or salo:EF888_12865.
- AppppA + H2O <-> ATP + AMP + H+ in the cytosol. P1,P4-Bis(5'-Adenosyl)-Tetraphosphate Adenylohydrolase (EC 3.6.1.17, 3.6.1.61), encoded by aeh:Mlg_2766 or bme:BMEI0941.
- ATP + ADP -> Phosphate + H+ + AppppA in the cytosol. ADP:ATP adenylyltransferase (EC 2.7.7.53), encoded by acto:C3V41_07755 or salo:EF888_12865.
- ATP + GTP <-> AMP + 2 H+ + Guanosine 5'-triphosphate,3'-diphosphate in the cytosol. Gtp Diphosphokinase (EC 2.7.6.5), encoded by bme:BMEI1296.
- Guanosine 5'-triphosphate,3'-diphosphate + H2O -> Guanosine 3',5'-bis(diphosphate) + Phosphate + H+ in the cytosol. Guanosine-5'-Triphosphate,3'-Diphosphate Pyrophosphatase (EC 3.6.1.11, 3.6.1.40), encoded by bmz:BM28_B0652 or bme:BMEI1204 or tid:Thein_0147.
- H2O + Guanosine 3',5'-bis(diphosphate) -> PPi + GDP in the cytosol. Guanosine-3',5'-bis(diphosphate) 3'-pyrophosphohydrolase (EC 3.1.7.2), encoded by bme:BMEI1296.
- 5'-Phosphoribosyl-4-carboxy-5-aminoimidazole + ATP + L-Aspartate -> SAICAR + ADP + Phosphate + 2 H+ in the cytosol. Phosphoribosylaminoimidazole-Succinocarboxamide Synthetase (EC 6.3.2.6), encoded by bme:BMEI1122.
- H2O + GTP -> PPi + 2 H+ + GMP in the cytosol. GTP diphosphohydrolase (diphosphate-forming) (EC 3.6.1.19, 3.6.1.8), encoded by hco:LOKO_01610 or bmz:BM28_A0187 or bme:BMEI0920 or noh:G5V57_13955 or cst:CLOST_0588.
- H2O + ATP -> PPi + AMP + 2 H+ in the cytosol. ATP Pyrophosphatase (EC 3.6.1.8), encoded by hco:LOKO_01610 or bme:BMEI0920.
- Ureidoglycine + H2O -> NH3 + Ureidoglycolate in the cytosol. Ureidoglycine Aminohydrolase (EC 3.5.3.-, 3.5.3.26), encoded by bme:BMEI1578.
- Ureidoglycolate <-> Urea + Glyoxalate in the cytosol. Ureidoglycolase (EC 4.3.2.3), encoded by bug:BC1001_4840 or bme:BMEI1430.
- H2O + AMP -> Adenosine + Phosphate in the cytosol. 5'-Nucleotidase (EC 3.1.3.5), encoded by pib:BBD41_29180 or bmel:DK63_332.
- dAMP + H2O -> Deoxyadenosine + Phosphate in the cytosol. 2'-Deoxyadenosine 5'-monophosphate phosphohydrolase (EC 3.1.3.5), encoded by pib:BBD41_29180 or bmel:DK63_332.
- GDP + trdrd <-> dGDP + H2O + trdox in the cytosol. 2'-Deoxyguanosine 5'-diphosphate:oxidized-thioredoxin (EC 1.17.4.1), encoded by jpo:G7058_09485 or bmi:BMEA_B0317 or bme:BMEII0930 or bme:BMEI0943.
- ATP + dGDP <-> ADP + dGTP in the cytosol. Dgdp Phosphotransferase (EC 2.7.4.6), encoded by bme:BMEI1256.
- dGTP + H2O -> dGMP + PPi + 2 H+ in the cytosol. 2'-Deoxyguanosine 5'-triphosphate diphosphohydrolase (EC 3.6.1.-, 3.6.1.19), encoded by bmz:BM28_A0187 or noh:G5V57_13955 or cst:CLOST_0588.
- H2O + dGMP -> Deoxyguanosine + Phosphate in the cytosol. 2'-Deoxyguanosine 5'-monophosphate phosphohydrolase (EC 3.1.3.5), encoded by pib:BBD41_29180 or bmel:DK63_332.
- H2O + dGTP <-> Triphosphate + Deoxyguanosine + H+ in the cytosol. dGTP triphosphohydrolase (EC 3.1.5.1), encoded by bme:BMEI1090.
- ATP + H+ + dGMP <-> ADP + dGDP in the cytosol. Dgmp Phosphotransferase (EC 2.7.4.12, 2.7.4.8), encoded by bmel:DK63_2017.
- Phosphoenolpyruvate + H+ + dGDP <-> Pyruvate + dGTP in the cytosol. dATP:pyruvate O2-phosphotransferase (EC 2.7.1.40), encoded by bme:BMEI0292.
- GDP + Phosphoenolpyruvate + H+ <-> Pyruvate + GTP in the cytosol. GTP:pyruvate 2-O-phosphotransferase (EC 2.7.1.40), encoded by bme:BMEI0292.
- Phosphoenolpyruvate + H+ + dADP <-> Pyruvate + dATP in the cytosol. dATP:pyruvate 2-O-phosphotransferase (EC 2.7.1.40), encoded by bme:BMEI0292.
- ATP + dADP <-> dATP + ADP in the cytosol. Dadp Phosphotransferase (EC 2.7.4.6), encoded by bme:BMEI1256.
- ADP + trdrd <-> dADP + H2O + trdox in the cytosol. 2'-Deoxyadenosine 5'-diphosphate:oxidized-thioredoxin (EC 1.17.4.1), encoded by jpo:G7058_09485 or bmi:BMEA_B0317 or bme:BMEII0930 or bme:BMEI0943.
- ATP + H+ + dAMP <-> ADP + dADP in the cytosol. Atp:Damp Phosphotransferase (EC 2.7.4.11, 2.7.4.3), encoded by bme:BMEI0778.
- ATP + IDP <-> ADP + ITP in the cytosol. ATP:IDP phosphotransferase (EC 2.7.4.6), encoded by bme:BMEI1256.
- H2O + ITP -> PPi + 2 H+ + IMP in the cytosol. Inosine 5'-triphosphate pyrophosphohydrolase (EC 3.6.1.-, 3.6.1.19, 3.6.1.8), encoded by hco:LOKO_01610 or bmz:BM28_A0187 or bme:BMEI0920 or noh:G5V57_13955 or cst:CLOST_0588.
- ->. ATP:ADP phosphatransferase, encoded by bme:BMEI1256. Closed in the default model.
- ATP + GDP <-> ADP + GTP in the cytosol. Gdp Phosphotransferase (EC 2.7.4.6), encoded by bme:BMEI1256.
- dIDP + ATP <-> dITP + ADP in the cytosol. Atp:Didp Phosphotransferase (EC 2.7.4.6), encoded by bme:BMEI1256.
- dITP + H2O -> dIMP + PPi + 2 H+ in the cytosol. 2'-Deoxyinosine-5'-triphosphate pyrophosphohydrolase (EC 3.6.1.-, 3.6.1.19), encoded by bmz:BM28_A0187 or noh:G5V57_13955 or cst:CLOST_0588.
- H2O + L-Glutamine + PRPP -> PPi + L-Glutamate + H+ + 5-Phosphoribosylamine in the cytosol. Glutamine Ribosylpyrophosphate 5-Phosphate Amidotransferase (EC 2.4.2.14), encoded by bme:BMEI1488.
- 5-Phosphoribosylamine + ATP + Glycine -> GAR + ADP + Phosphate + H+ in the cytosol. Phosphoribosylglycinamide Synthetase (EC 6.3.4.13), encoded by bme:BMEI1519.
- 5-Amino-4-imidazolecarboxyamide + PRPP -> AICAR + PPi + H+ in the cytosol. 1-(5'-Phosphoribosyl)-5-Amino-4-Imidazolecarboxamide:Pyrophosphate Phosphoribosyltransferase (EC 2.4.2.7), encoded by syf:Synpcc7942_2454 or bmz:BM28_A1547.
- 5'-Phosphoribosyl-4-carboxy-5-aminoimidazole -> H+ + 5-phosphoribosyl-5-carboxyaminoimidazole in the cytosol. 5-carboxyamino-1-(5-phospho-D-ribosyl)imidazole carboxymutase (EC 5.4.99.18), encoded by bmel:DK63_1137.
- ADPribose + H2O -> AMP + 2 H+ + ribose-5-phosphate in the cytosol. Adp-Ribose Pyrophosphatase (EC 3.6.1.-, 3.6.1.13, 3.6.1.21), encoded by ape:APE_2080.1.
- ATP + AMP + H+ <-> 2 ADP in the cytosol. Adenylokinase (EC 2.7.4.3), encoded by bme:BMEI0778.

Genes: bug:BC1001_4840, bme:BMEI1430, bme:BMEI0082, abam:B1s21122_00425, syf:Synpcc7942_2454, bmz:BM28_A1547, bmc:BAbS19_I09880, aeh:Mlg_2766, bme:BMEI0941, mno:Mnod_1799, bme:BMEI1754, anc:GBB76_10480, sno:Snov_3279, cdq:BOQ54_18705, sphj:BSL82_05280, maqu:Maq22A_c18930, bme:BMEI1755, lug:FPZ22_04235, pmob:HG718_01310, saf:SULAZ_1426, pue:FV140_12375, bvm:B9C48_15685, hco:LOKO_01610, bme:BMEI0920, xau:Xaut_4589, gps:C427_1952, saci:Sinac_7086, glj:GKIL_2027, bme:BMEI1730, bme:BMEI1569, ter:Tery_3412, oxy:HCG48_15465, rhl:LPU83_pLPU83d0820, oac:Oscil6304_5106, mlg:CWB41_11695, arp:NIES39_E02730, rsi:Runsl_2787, sulr:B649_05835, mic:Mic7113_1153, rga:RGR602_CH00817, emx:FKV68_21460, lfs:HFV01_24045, lch:Lcho_0045, rrs:RoseRS_2694, bof:FQV39_14950, bmz:BM28_B0652, bme:BMEI1204, tid:Thein_0147, acto:C3V41_07755, salo:EF888_12865, bme:BMEI1296, bme:BMEI0233, bme:BMEI1122, bme:BMEI1575, azl:AZL_c04690, bme:BMEI1576, rfs:C1I64_15250, acp:A2cp1_2234, bmz:BM28_A0187, noh:G5V57_13955, cst:CLOST_0588, opr:Ocepr_0685, taci:TDSAC_1210, hco:LOKO_01542, bme:BMEI1578, pib:BBD41_29180, bmel:DK63_332, bme:BMEI1090, jpo:G7058_09485, bmi:BMEA_B0317, bme:BMEII0930, bme:BMEI0943, bme:BMEI1256, cau:Caur_0616, bme:BMEII0896, mka:MK1600, rev:HUE57_13745, saq:Sare_0982, kgy:EHF36_08190, bmel:DK63_2059, brn:D1F64_11635, sme:SM_b21284, bme:BMEI1240, bme:BMEI1519, bme:BMEI0292, tur:AT726_08045, rru:Rru_A0650, bme:BMEI1571, bmz:BM28_B0623, bme:BMEI1488, bme:BMEI1117, bmel:DK63_3157, bme:BMEI1241, rpm:RSPPHO_02775, bme:BMEII0887, bme:BMEI1318, bme:BMEI0295, bmel:DK63_2017, bmel:DK63_1083, bmel:DK63_1137, ape:APE_2080.1, bme:BMEI0778

Subsystem: Purine metabolism